# Cardiolipin Biosynthesis CL(14:0/18:0/20:3(11Z,14Z,17Z)/20:5(5Z,8Z,11Z,14Z,17Z)) (SMP0200692)

Organism: Homo sapiens
Category: Metabolic

## Summary
Cardiolipin (CL) is an important component of the inner mitochondrial membrane where it constitutes about 20% of the total lipid composition. It is essential for the optimal function of numerous enzymes that are involved in mitochondrial energy metabolism (Wikipedia). Cardiolipin biosynthesis occurs mainly in the mitochondria, but there also exists an alternative synthesis route for CDP-diacylglycerol that takes place in the endoplasmic reticulum. This second route may supplement this pathway. All membrane-localized enzymes are coloured dark green in the image. First, dihydroxyacetone phosphate (or glycerone phosphate) from glycolysis is used by the cytosolic enzyme glycerol-3-phosphate dehydrogenase [NAD(+)] to synthesize sn-glycerol 3-phosphate. Second, the mitochondrial outer membrane enzyme glycerol-3-phosphate acyltransferase esterifies an acyl-group to the sn-1 position of sn-glycerol 3-phosphate to form 1-acyl-sn-glycerol 3-phosphate (lysophosphatidic acid or LPA). Third, the enzyme 1-acyl-sn-glycerol-3-phosphate acyltransferase converts LPA into phosphatidic acid (PA or 1,2-diacyl-sn-glycerol 3-phosphate) by esterifying an acyl-group to the sn-2 position of the glycerol backbone. PA is then transferred to the inner mitochondrial membrane to continue cardiolipin synthesis. Fourth, magnesium-dependent phosphatidate cytidylyltransferase catalyzes the conversion of PA into CDP-diacylglycerol. Fifth, CDP-diacylglycerol--glycerol-3-phosphate 3-phosphatidyltransferase synthesizes phosphatidylglycerophosphate (PGP). Sixth, phosphatidylglycerophosphatase and protein-tyrosine phosphatase dephosphorylates PGP to form phosphatidylglycerol (PG). Last, cardiolipin synthase catalyzes the synthesis of cardiolipin by transferring a phosphatidyl group from a second CDP-diacylglycerol to PG. It requires a divalent metal cation cofactor.

## Reactions among these elements
1. Dihydroxyacetone phosphate + NADH => Glycerol 3-phosphate + NAD; catalysed by Glycerol-3-phosphate dehydrogenase [NAD(+)], cytoplasmic (GPD1)
2. CDP-DG(14:0/18:0) + Glycerol 3-phosphate => PGP(14:0/18:0) + Cytidine monophosphate; catalysed by CDP-diacylglycerol--glycerol-3-phosphate 3-phosphatidyltransferase, mitochondrial
3. Tetradecanoyl-CoA  + Glycerol 3-phosphate => Coenzyme A + LysoPA(14:0/0:0); catalysed by Glycerol-3-phosphate acyltransferase (GPAM), glycerol-3-phosphate acyltransferase
4. LysoPA(14:0/0:0) + Stearoyl-CoA => Coenzyme A + PA(14:0/18:0); catalysed by 1-Acyl-sn-glycerol-3-phosphate acyltransferase epsilon

## Proteins
Glycerol-3-phosphate dehydrogenase [NAD(+)], cytoplasmic (GPD1, P21695); 1-Acyl-sn-glycerol-3-phosphate acyltransferase epsilon (AGPAT5, Q9NUQ2); Phosphatidate cytidylyltransferase 2 (CDS2, O95674); CDP-diacylglycerol--glycerol-3-phosphate 3-phosphatidyltransferase, mitochondrial (PGS1, Q32NB8); Phosphatidylglycerophosphatase and protein-tyrosine phosphatase 1 (PTPMT1, Q8WUK0); Cardiolipin synthase (CRLS1, Q9UJA2); Glycerol-3-phosphate acyltransferase

## Genes in the diagram
GPAM

## Metabolites
CDP-DG(14:0/18:0); Coenzyme A; Cytidine monophosphate; Cytidine triphosphate; Dihydroxyacetone phosphate; Glycerol 3-phosphate; Hydrogen Ion; LysoPA(14:0/0:0); NAD; NADH; PA(14:0/18:0); PG(16:0/16:0); PGP(14:0/18:0); Phosphate; Pyrophosphate; Stearoyl-CoA; Tetradecanoyl-CoA ; Water

## References
PMID 16678169, PMID 21173190, PMID 22409430, PMID 16460752, PMID 24549054, PMID 7772607, PMID 14702039, PMID 17974005